Path2Models BMID000000142183: Glycerolipid metabolism
Organism: Vibrio parahaemolyticus BB22OP
12 reactions and 12 genes.
The model assigns no subsystems; reactions are grouped by the KEGG pathway of their KEGG reaction, so a group may be only a fragment of its pathway. Arrows are two-way because the pipeline did not curate directions.

1. ATP:(R)-glycerate 3-phosphotransferase (MNXR2756_i), EC 2.7.1.31
   H(+) + 3-phospho-D-glycerate + ADP ⇌ D-glycerate + ATP  (intracellular)
   Genes: VPBB_A0108

2. D-Glyceraldehyde:NAD+ oxidoreductase (MNXR2740_i), EC 1.2.1.3
   H2O + D-glyceraldehyde + NAD(+) ⇌ 2 H(+) + NADH(2-) + D-glycerate  (intracellular)
   Genes: VPBB_1562

3. glycerol:NAD+ 2-oxidoreductase (MNXR2755_i), EC 1.1.1.1, 1.1.1.14, 1.1.1.287, 1.1.1.6, 1.1.99.22
   H(+) + NADH(2-) + glycerone ⇌ NAD(+) + alditol  (intracellular)
   Genes: VPBB_0370

4. ATP:glycerol 3-phosphotransferase (MNXR2771_i), EC 2.7.1.30
   H(+) + sn-glycerol 3-phosphate(2-) + ADP ⇌ ATP + alditol  (intracellular)
   Genes: VPBB_2214

5. glycerol:NADP+ 2-oxidoreductase (glycerone-forming) (MNXR6857_i), EC 1.1.1.-, 1.1.1.156
   H(+) + glycerone + NADPH ⇌ NADP(+) + alditol  (intracellular)
   Genes: VPBB_0370

6. sn-glycerol-3-phosphate phosphohydrolase (MNXR2452_i), EC 3.1.3.21
   H2O + sn-glycerol 3-phosphate(2-) ⇌ alditol + phosphate  (intracellular)
   Genes: VPBB_2214

7. ATP:glycerone phosphotransferase (MNXR1537_i), EC 2.7.1.29
   H(+) + ADP + glycerone phosphate ⇌ ATP + glycerone  (intracellular)
   Genes: VPBB_0371

8. Digalactosyl-diacylglycerol galactohydrolase (MNXR36039_i), EC 3.2.1.22
   3-[alpha-D-galactosyl-(1->6)-beta-D-galactosyl]-1,2-diacyl-sn-glycerol + H2O ⇌ D-galactopyranose + 1,2-diacyl-3-beta-D-galactosyl-sn-glycerol  (intracellular)
   Genes: VPBB_1089

9. acyl-CoA:1-acyl-sn-glycerol-3-phosphate 2-O-acyltransferase (MNXR7806_i), EC 2.3.1.51
   a 1,2-diacylglycerol-3-phosphate + CoA ⇌ 1-acyl-sn-glycerol 3-phosphate + acyl-CoA  (intracellular)
   Genes: VPBB_2477

10. acyl-CoA:sn-glycerol-3-phosphate 1-O-acyltransferase (MNXR6027_i), EC 2.3.1.15
   CoA + 1-acyl-sn-glycerol 3-phosphate ⇌ acyl-CoA + sn-glycerol 3-phosphate(2-)  (intracellular)
   Genes: VPBB_0393 or VPBB_1891 or VPBB_2785

11. ATP:1,2-diacylglycerol 3-phosphotransferase (MNXR1417_i), EC 2.7.1.107
   H(+) + a 1,2-diacylglycerol-3-phosphate + ADP ⇌ ATP + 1,2-diacyl-sn-glycerol  (intracellular)
   Genes: VPBB_0202 or VPBB_A1159

12. 1,2-diacyl-sn-glycerol 3-phosphate phosphohydrolase (MNXR4097_i), EC 3.1.3.4, 3.1.3.81
   1,2-diacyl-sn-glycerol + phosphate ⇌ a 1,2-diacylglycerol-3-phosphate + H2O  (intracellular)
   Genes: VPBB_0202 or VPBB_A1159

Genes: VPBB_A0108, VPBB_2477, VPBB_0393, VPBB_1891, VPBB_2785, VPBB_0371, VPBB_2214, VPBB_0370, VPBB_1562, VPBB_1089, VPBB_0202, VPBB_A1159